Diaphorobacter-nitroreducens (paromita98/RECONSTRUCTION-OF-GENOME-SCALE-METABOLIC-MODEL): L-tryptophan degradation I (via anthranilate)
Organism: Diaphorobacter nitroreducens
12 reactions and 2 genes.

1. L-tryptophan:oxygen 2,3-oxidoreductase (decyclizing), EC 1.13.11.11, 1.13.11.52
   O2 + L-Tryptophan → N-Formylkynurenine  (cytosol)
   Genes: NZ_CP016278_1_345410_344592

2. N-Formyl-L-kynurenine amidohydrolase, EC 3.5.1.9
   H2O + N-Formylkynurenine ⇌ H+ + Formate + L-Kynurenine  (cytosol)
   Genes: NZ_CP016278_1_347479_346868

3. N-Formylanthranilate amidohydrolase, EC 3.5.1.9
   H2O + Formylanthranilate ⇌ H+ + Formate + Anthranilate  (cytosol)
   Genes: NZ_CP016278_1_347479_346868

4. Aryl-formylamine amidohydrolase, EC 3.5.1.9
   H2O + 5-Hydroxy-N-formylkynurenine ⇌ H+ + Formate + 5-Hydroxykynurenine  (cytosol)
   Genes: NZ_CP016278_1_347479_346868

5. L-Kynurenine hydrolase, EC 3.7.1.3
   H2O + L-Kynurenine → H+ + L-Alanine + Anthranilate  (cytosol)

6. Formylkynurenine hydrolase, EC 3.7.1.3
   H2O + N-Formylkynurenine → H+ + L-Alanine + Formylanthranilate  (cytosol)

7. 3-Hydroxy-L-kynurenine hydrolase, EC 3.7.1.3
   H2O + 3-Hydroxy-L-kynurenine → H+ + L-Alanine + 3-Hydroxyanthranilate  (cytosol)

8. 5-hydroxy-L-tryptophan:oxygen 2,3-dioxygenase (indole-decyclizing), EC 1.13.11.11, 1.13.11.52
   O2 + 5-Hydroxy-L-tryptophan → 5-Hydroxy-N-formylkynurenine  (cytosol)
   Genes: NZ_CP016278_1_345410_344592

9. 5-hydroxytryptamine:oxygen 2,3-dioxygenase (indole-decyclizing), EC 1.13.11.11, 1.13.11.52
   O2 + Serotonin → Formyl-5-hydroxykynurenamine  (cytosol)
   Genes: NZ_CP016278_1_345410_344592

10. melatonin:oxygen 2,3-dioxygenase (indole-decyclizing), EC 1.13.11.11, 1.13.11.52
   O2 + Melatonin → Formyl-N-acetyl-5-methoxykynurenamine  (cytosol)
   Genes: NZ_CP016278_1_345410_344592

11. D-tryptophan:oxygen 2,3-oxidoreductase (decyclizing), EC 1.13.11.11, 1.13.11.52
   O2 + D-Tryptophan → N-Formyl-D-kynurenine  (cytosol)
   Genes: NZ_CP016278_1_345410_344592

12. Kynureninase, EC 3.7.1.3
   H2O + 3-Hydroxykynurenine → H+ + L-Alanine + 3-Hydroxyanthranilate  (cytosol)

Genes: NZ_CP016278_1_345410_344592, NZ_CP016278_1_347479_346868